Histidine metabolism in an organism or community that the file does not name
Subsystem of Microcystis_SEED_model (TZhang-ui/cyanobacteria-thermal-boundaries), a genome-scale metabolic model of an organism or community that the file does not name. It holds 14 reactions and 15 genes.
The model file names no subsystems; reactions are grouped by the subsystem or pathway that their identifiers have in BiGG, VMH, KEGG or MetaCyc, so a group may be only a fragment of its pathway.

1. 5-Amino-2-oxopentanoate:2-oxoglutarate aminotransferase, EC 2.6.1.9
   2-Oxoglutarate + L-histidinol-phosphate <=> L-Glutamate + imidazole acetol-phosphate  (cytosol_0)
   Genes: O53_43 and unknown gene

2. N-Formimino-L-glutamate formiminohydrolase, EC 3.5.3.8
   L-Glutamate + Formamide => H2O + N-Formimino-L-glutamate  (cytosol_0)
   Genes: O53_5135

3. 5-Formiminotetrahydrofolate:L-glutamate N-formiminotransferase, EC 2.1.2.5
   L-Glutamate + 5-Formiminotetrahydrofolate <=> Tetrahydrofolate + N-Formimino-L-glutamate  (cytosol_0)
   Genes: O53_3139

4. 1 5 phospho D ribosyl ATP diphosphate phospho alpha D ribosyl transferase, EC 2.4.2.17
   ATP + PRPP => PPi + H+ + Phosphoribosyl-ATP  (cytosol_0)
   Genes: unknown gene and O53_3682

5. Phosphoribosyl-ATP pyrophosphohydrolase, EC 3.6.1.31
   H2O + Phosphoribosyl-ATP => PPi + 2 H+ + Phosphoribosyl-AMP  (cytosol_0)
   Genes: O53_5146 and O53_5146

6. 1-(5-phospho-D-ribosyl)-AMP 1,6-hydrolase, EC 3.5.4.19
   H2O + Phosphoribosyl-AMP <=> phosphoribosylformiminoaicar-phosphate  (cytosol_0)
   Genes: O53_5146 and O53_5146

7. N 5 Phospho D ribosylformimino 5 amino 1 5 phospho D ribosyl 4 imidazolecarboxamide ketol isomerase, EC 5.3.1.16
   H+ + phosphoribosylformiminoaicar-phosphate <=> phosphoribulosylformimino-AICAR-phosphate  (cytosol_0)
   Genes: O53_2627

8. Imidazole-glycerol-3-phosphate synthase, EC 2.4.2.-, 4.1.3.-, 4.3.2.10
   L-Glutamine + phosphoribulosylformimino-AICAR-phosphate => L-Glutamate + 2 H+ + D-erythro-imidazol-glycerol-phosphate + AICAR  (cytosol_0)
   Genes: O53_4269 and unknown gene

9. D-erythro-1-(Imidazol-4-yl)glycerol 3-phosphate hydro-lyase, EC 4.2.1.19
   D-erythro-imidazol-glycerol-phosphate => H2O + imidazole acetol-phosphate  (cytosol_0)
   Genes: O53_847 or O53_5045

10. L-Histidinol-phosphate phosphohydrolase, EC 3.1.3.15
   H2O + L-histidinol-phosphate => Phosphate + L-Histidinol  (cytosol_0)
   Genes: O53_3410 or O53_4089

11. L-Histidinol:NAD+ oxidoreductase, EC 1.1.1.23
   NAD + L-Histidinol <=> NADH + H+ + L-Histidinal  (cytosol_0)
   Genes: (O53_2712 or O53_1534) or (O53_1534 or O53_2712)

12. L-Histidinal:NAD+ oxidoreductase, EC 1.1.1.23
   H2O + NAD + L-Histidinal => NADH + 2 H+ + L-Histidine  (cytosol_0)
   Genes: (O53_2712 or O53_1534) or (O53_1534 or O53_2712)

13. L histidine carboxy lyase histamine forming, EC 4.1.1.22, 4.1.1.28
   H+ + L-Histidine <=> CO2 + Histamine  (cytosol_0)
   Genes: O53_435

14. Imidazole acetaldehyde:NAD+ oxidoreductase, EC 1.2.1.3
   H2O + NAD + Imidazole acetaldehyde => NADH + 2 H+ + 4-Imidazoleacetate  (cytosol_0)
   Genes: O53_5241